iCTH754 (maranasgroup/iCTH669): Glycerophospholipid metabolism
Organism: an organism or community that the file does not name
4 reactions and 3 genes.
The model file names no subsystems; reactions are grouped by the subsystem or pathway that their identifiers have in BiGG, VMH, KEGG or MetaCyc, so a group may be only a fragment of its pathway.

reaction | equation | compartment | EC | gene rule | PMID
CLS2: CDP-diacylglycerol:phosphatidylglycerol 3-phosphatidyltransferase | 0.001 cpd11427_c + 0.001 Phosphatidylglycerol_c => 0.001 Cardiolipin_c + CMP_c + H plus c | cytosol | 2.7.8.- | CLO1313_RS04380_CDS_1 | -
G3PD1ir: Glycerol 3 phosphate dehydrogenase  NAD | Glycerone phosphate c + H plus c + NADH_c => Glycerol 3 phosphate c + NAD_c | cytosol | 1.1.1.8, 1.1.1.94 | CLO1313_RS06065_CDS_1 | -
CDGPT: CDP-diacylglycerol:sn-glycerol-3-phosphate 3-phosphatidyltransferase | 0.001 cpd11427_c + Glycerol 3 phosphate c => CMP_c + 0.001 cpd11454_c | cytosol | 2.7.8.5 | CLO1313_RS06480_CDS_1 | -
CLS: cardiolipin synthase | 0.002 Phosphatidylglycerol_c => 0.001 Cardiolipin_c + Glycerol_c | cytosol | 2.7.8.- | CLO1313_RS04380_CDS_1 | -